Lysine metabolism in an organism or community that the file does not name
Subsystem of SRR9220472.asm1 (Gibbons-Lab/2021_microbiome_course_data), a genome-scale metabolic model of an organism or community that the file does not name. It holds 5 reactions and 3 genes.
The model file names no subsystems; reactions are grouped by the subsystem or pathway that their identifiers have in BiGG, VMH, KEGG or MetaCyc, so a group may be only a fragment of its pathway.

- L 2 Aminoadipate 6 semialdehyde + H2O + Nicotinamide adenine dinucleotide → L 2 Aminoadipate + 2 H+ + Nicotinamide adenine dinucleotide - reduced in the cytosol. L-aminoadipate-semialdehyde dehydrogenase (NADH) (EC 1.2.1.31), no gene assigned.
- 2 Oxoadipate + L-Glutamate ⇌ L 2 Aminoadipate + 2-Oxoglutarate in the cytosol. 2 aminoadipate transaminase (EC 2.6.1.39), encoded by k141_15_260 or k141_7_410.
- ATP + Coenzyme A + Glutarate → ADP + Glutaryl-CoA mitochondria + Phosphate in the cytosol. Glutaryl-CoA synthetase (EC 6.2.1.6), encoded by k141_7_441.
- S-Glutaryldihydrolipoamide + Coenzyme A ⇌ Dihydrolipoamide + Glutaryl-CoA mitochondria in the cytosol. Glutaryl CoAdihydrolipoamide S succinyltransferase (EC 2.3.1.61), no gene assigned.
- 2 Oxoadipate + H+ + Lipoamide → S-Glutaryldihydrolipoamide + CO2 in the cytosol. 2 Oxoadipatelipoamde 2 oxidoreductase decarboxylating and acceptor succinylating (EC 1.2.4.2), no gene assigned.